auto (LikeScience/finding-community-objective-functions): Phenylalanine, tyrosine and tryptophan biosynthesis
Organism: an organism or community that the file does not name
19 reactions and 17 genes.
The model file names no subsystems; reactions are grouped by the subsystem or pathway that their identifiers have in BiGG, VMH, KEGG or MetaCyc, so a group may be only a fragment of its pathway.

1. Phosphoenolpyruvate:D-erythrose-4-phosphate, EC 2.5.1.54, 4.1.2.15
   H2O + Phosphoenolpyruvate + D-Erythrose4-phosphate -> H+ + Phosphate + DAHP  (cytosol)
   Note: GENE_LIST: (CAETHG_RS04350) and (CAETHG_RS17555) and ();Gene Name: (CAETHG_RS04350) and (CAETHG_RS17555) and ();Enzyme Name: Phosphoenolpyruvate:D-erythrose-4-phosphate_c0;EC: Unknown

2. 2-Dehydro-3-deoxy-D-arabino-heptonate 7-phosphate phosphate-lyase, EC 4.2.3.4
   DAHP -> H+ + Phosphate + 5-Dehydroquinate  (cytosol)
   Genes: CAETHG_RS04340
   Note: GENE_LIST: CAETHG_RS04340;Gene Name: CAETHG_RS04340;Enzyme Name: 2-Dehydro-3-deoxy-D-arabino-heptonate 7-phosphate phosphate-lyase_c0;EC: Unknown

3. 3-Dehydroquinate hydro-lyase, EC 4.2.1.10
   5-Dehydroquinate -> H2O + 3-Dehydroshikimate  (cytosol)
   Genes: CAETHG_RS04145
   Note: GENE_LIST: CAETHG_RS04145;Gene Name: CAETHG_RS04145;Enzyme Name: 3-Dehydroquinate hydro-lyase_c0;EC: Unknown

4. Shikimate:NADP+ 5-oxidoreductase, EC 1.1.1.25, 1.1.1.282
   NADP + Shikimate <-> H+ + NADPH + 3-Dehydroshikimate  (cytosol)
   Genes: CAETHG_RS04140 or CAETHG_RS04320
   Note: GENE_LIST: (CAETHG_RS04140) or (CAETHG_RS04320);Gene Name: (CAETHG_RS04140) or (CAETHG_RS04320);Enzyme Name: Shikimate:NADP+ 5-oxidoreductase_c0;EC: Unknown

5. L-Aspartate:2-oxoglutarate aminotransferase, EC 2.6.1.57, 2.6.1.78
   Oxaloacetate + Pretyrosine <-> L-Aspartate + Prephenate  (cytosol)
   Genes: CAETHG_RS12490
   Note: GENE_LIST: CAETHG_RS12490;Gene Name: CAETHG_RS12490;Enzyme Name: L-Aspartate:2-oxoglutarate aminotransferase_c0;EC: Unknown

6. Prephenate hydro-lyase (decarboxylating), EC 4.2.1.51, 4.2.1.91
   H+ + Prephenate -> CO2 + H2O + Phenylpyruvate  (cytosol)
   Genes: CAETHG_RS02945 or CAETHG_RS04325
   Note: GENE_LIST: (CAETHG_RS02945) or (CAETHG_RS04325);Gene Name: (CAETHG_RS02945) or (CAETHG_RS04325);Enzyme Name: Prephenate hydro-lyase (decarboxylating)_c0;EC: Unknown

7. Prephenate:NADP+ oxidoreductase(decarboxylating), EC 1.3.1.13
   NADP + Prephenate -> CO2 + NADPH + p-hydroxyphenylpyruvate  (cytosol)
   Genes: CAETHG_RS04345
   Note: GENE_LIST: CAETHG_RS04345;Gene Name: CAETHG_RS04345;Enzyme Name: Prephenate:NADP+ oxidoreductase(decarboxylating)_c0;EC: Unknown Closed in the default model.

8. Prephenate:NAD+ oxidoreductase(decarboxylating), EC 1.3.1.12
   NAD + Prephenate -> CO2 + NADH + p-hydroxyphenylpyruvate  (cytosol)
   Genes: CAETHG_RS04345
   Note: GENE_LIST: CAETHG_RS04345;Gene Name: CAETHG_RS04345;Enzyme Name: Prephenate:NAD+ oxidoreductase(decarboxylating)_c0;EC: Unknown

9. ATP:shikimate 3-phosphotransferase, EC 2.7.1.71
   ATP + Shikimate <-> ADP + 3-phosphoshikimate  (cytosol)
   Genes: CAETHG_RS04315
   Note: GENE_LIST: CAETHG_RS04315;Gene Name: CAETHG_RS04315;Enzyme Name: ATP:shikimate 3-phosphotransferase_c0;EC: Unknown

10. Phosphoenolpyruvate:3-phosphoshikimate, EC 2.5.1.19
   Phosphoenolpyruvate + 3-phosphoshikimate <-> H+ + Phosphate + 5-O--1-Carboxyvinyl-3-phosphoshikimate  (cytosol)
   Genes: CAETHG_RS04335
   Note: GENE_LIST: CAETHG_RS04335;Gene Name: CAETHG_RS04335;Enzyme Name: Phosphoenolpyruvate:3-phosphoshikimate_c0;EC: Unknown

11. 5-O-(1-Carboxyvinyl)-3-phosphoshikimate phosphate-lyase, EC 4.2.3.5
   5-O--1-Carboxyvinyl-3-phosphoshikimate -> H+ + Phosphate + Chorismate  (cytosol)
   Genes: CAETHG_RS04330
   Note: GENE_LIST: CAETHG_RS04330;Gene Name: CAETHG_RS04330;Enzyme Name: 5-O-(1-Carboxyvinyl)-3-phosphoshikimate phosphate-lyase_c0;EC: Unknown

12. Chorismate pyruvate-lyase (amino-accepting), EC 4.1.3.27
   NH3 + Chorismate -> H+ + H2O + Pyruvate + Anthranilate  (cytosol)
   Genes: CAETHG_RS18180 and CAETHG_RS18175
   Note: GENE_LIST: (CAETHG_RS18180) and (CAETHG_RS18175);Gene Name: (CAETHG_RS18180) and (CAETHG_RS18175);Enzyme Name: Chorismate pyruvate-lyase (amino-accepting)_c0;EC: Unknown

13. N-(5-Phospho-D-ribosyl)anthranilate:pyrophosphate, EC 2.4.2.18
   PRPP + Anthranilate -> PPi + N-5-phosphoribosyl-anthranilate  (cytosol)
   Genes: CAETHG_RS18185
   Note: GENE_LIST: CAETHG_RS18185;Gene Name: CAETHG_RS18185;Enzyme Name: N-(5-Phospho-D-ribosyl)anthranilate:pyrophosphate_c0;EC: Unknown

14. N-(5-Phospho-beta-D-ribosyl)anthranilate ketol-isomerase, EC 5.3.1.24
   N-5-phosphoribosyl-anthranilate <-> 1-(2-carboxyphenylamino)-1-deoxyribulose 5-phosphate  (cytosol)
   Genes: CAETHG_RS18195
   Note: GENE_LIST: CAETHG_RS18195;Gene Name: CAETHG_RS18195;Enzyme Name: N-(5-Phospho-beta-D-ribosyl)anthranilate ketol-isomerase_c0;EC: Unknown

15. 1-(2-Carboxyphenylamino)-1-deoxy-D-ribulose-5-phosphate, EC 4.1.1.48
   H+ + 1-(2-carboxyphenylamino)-1-deoxyribulose 5-phosphate -> CO2 + H2O + Indoleglycerol phosphate  (cytosol)
   Genes: CAETHG_RS18190
   Note: GENE_LIST: CAETHG_RS18190;Gene Name: CAETHG_RS18190;Enzyme Name: 1-(2-Carboxyphenylamino)-1-deoxy-D-ribulose-5-phosphate_c0;EC: Unknown

16. (1S,2R)-1-C-(indol-3-yl)glycerol 3-phosphate, EC 4.1.2.8, 4.2.1.20
   Indoleglycerol phosphate <-> Glyceraldehyde3-phosphate + indol  (cytosol)
   Note: GENE_LIST: () and (CAETHG_RS18200);Gene Name: () and (CAETHG_RS18200);Enzyme Name: (1S,2R)-1-C-(indol-3-yl)glycerol 3-phosphate_c0;EC: Unknown

17. L-Serine hydro-lyase (adding indoleglycerol-phosphate), EC 4.2.1.122, 4.2.1.20
   L-Serine + indol -> H2O + L-Tryptophan  (cytosol)
   Note: GENE_LIST: () and (CAETHG_RS18200);Gene Name: () and (CAETHG_RS18200);Enzyme Name: L-Serine hydro-lyase (adding indoleglycerol-phosphate)_c0;EC: Unknown

18. Chorismate pyruvate-lyase (amino-accepting), EC 4.1.3.27
   L-Glutamine + Chorismate -> H+ + L-Glutamate + Pyruvate + Anthranilate  (cytosol)
   Genes: CAETHG_RS18180 and CAETHG_RS18175
   Note: GENE_LIST: (CAETHG_RS18180) and (CAETHG_RS18175);Gene Name: (CAETHG_RS18180) and (CAETHG_RS18175);Enzyme Name: Chorismate pyruvate-lyase (amino-accepting)_c0;EC: Unknown

19. Chorismate pyruvatemutase, EC 5.4.99.5
   Chorismate -> Prephenate  (cytosol)
   Genes: CAETHG_RS04325 or CAETHG_RS13800
   Note: GENE_LIST: (CAETHG_RS04325) or (CAETHG_RS13800);Gene Name: (CAETHG_RS04325) or (CAETHG_RS13800);Enzyme Name: Chorismate pyruvatemutase_c0;EC: Unknown